One subsystem of Nostoc-punctiforme (paromita98/RECONSTRUCTION-OF-GENOME-SCALE-METABOLIC-MODEL), a genome-scale metabolic model of Nostoc punctiforme: 10 reactions and 8 genes.

1. ATP:NAD+ 2'-phosphotransferase, EC 2.7.1.23
   ATP + NAD => H+ + ADP + NADP  (cytosol)
   Genes: NC_010628_1_5227464_5226550 or NC_010628_1_6938113_6937199

2. ATP:NADH 2'-phosphotransferase, EC 2.7.1.86, 2.7.1.96
   ATP + NADH => H+ + ADP + NADPH  (cytosol)

3. quinone reductase, EC 1.6.5.2
   H+ + NADH + Menaquinone 7 => NAD + mql7  (cytosol)

4. NADH:ubiquinone oxidoreductase, EC 1.6.5.9
   H+ + NADH + Q => NAD + QH2  (cytosol)
   Genes: (NC_010628_1_1128334_1126964 or NC_010628_1_4643707_4644846 or NC_010628_1_5376221_5375019 or NC_010628_1_629918_628677 or NC_010628_1_7651240_7649744) and NC_010628_1_6940898_6939987

5. quinone reductase, EC 1.6.5.2
   H+ + NADH + 2-Demethylmenaquinone 8 => NAD + 2-Demethylmenaquinol 8  (cytosol)

6. NAD kinase (GTP), EC 2.7.1.23
   NAD + GTP => H+ + NADP + GDP  (cytosol)
   Genes: NC_010628_1_5227464_5226550 or NC_010628_1_6938113_6937199

7. NAD kinase (dATP), EC 2.7.1.23
   NAD + dATP => H+ + NADP + dADP  (cytosol)
   Genes: NC_010628_1_5227464_5226550 or NC_010628_1_6938113_6937199

8. NAD kinase (dGTP), EC 2.7.1.23
   NAD + dGTP => H+ + NADP + dGDP  (cytosol)
   Genes: NC_010628_1_5227464_5226550 or NC_010628_1_6938113_6937199

9. NAD kinase (dCTP), EC 2.7.1.23
   NAD + dCTP => H+ + NADP + dCDP  (cytosol)
   Genes: NC_010628_1_5227464_5226550 or NC_010628_1_6938113_6937199

10. NAD kinase (dTTP), EC 2.7.1.23
   NAD + TTP => H+ + NADP + dTDP  (cytosol)
   Genes: NC_010628_1_5227464_5226550 or NC_010628_1_6938113_6937199

Genes: NC_010628_1_5227464_5226550, NC_010628_1_6938113_6937199, NC_010628_1_1128334_1126964, NC_010628_1_4643707_4644846, NC_010628_1_5376221_5375019, NC_010628_1_629918_628677, NC_010628_1_7651240_7649744, NC_010628_1_6940898_6939987

Subsystem: NAD(P)/NADPH interconversion